1232659.5 (emmamglass/Bacterial_Pathogens_GENRE_Database): Transport
Organism: Haemophilus influenzae 2019
34 reactions.
The model file names no subsystems; reactions are grouped by the subsystem or pathway that their identifiers have in BiGG, VMH, KEGG or MetaCyc, so a group may be only a fragment of its pathway.

1. Cotransport of L-histidine and H+
   2 H+ [extracellular] + 2 L-Histidine [extracellular] ⇌ 2 H+ [cytosol] + 2 L-Histidine [cytosol]

2. rxn11327
   Histidine [extracellular] + H+ [extracellular] ⇌ H+ [cytosol] + L-Histidine [cytosol]

3. ATP phosphohydrolase (polar-amino-acid-importing)
   LL-2,6-Diaminopimelate [extracellular] + H2O [cytosol] + ATP [cytosol] → ADP [cytosol] + Phosphate [cytosol] + H+ [cytosol] + LL-2,6-Diaminopimelate [cytosol]

4. Light_rxn_2
   3 Phosphate [extracellular] + 3 ADP [cytosol] + 14 H+ [extracellular] ⇌ 3 H2O [cytosol] + 3 ATP [cytosol] + 11 H+ [cytosol]

5. Transport of dethiobiotin, mitochondrial
   Dethiobiotin [extracellular] ⇌ Dethiobiotin [cytosol]

6. ADP:ATP exchange
   Phosphate [extracellular] ⇌ ATP [cytosol] + ADP [cytosol] + Phosphate [cytosol]

7. manganese transport in via proton symport, EC 2.A.55.-.-
   Mn2+ [extracellular] + H+ [extracellular] ⇌ Mn2+ [cytosol] + H+ [cytosol]

8. Co(III) Reductase: S. oneidensis
   methymenaquinol 7 [extracellular] + 2 Co3+ [extracellular] ⇌ methylmenaquinone 7 [cytosol] + 2 H+ [cytosol] + 2 Co2+ [cytosol]

9. cobalt (Co+2) transport via diffusion (extracellular to periplasm)
   Co2+ [extracellular] ⇌ Co2+ [cytosol]

10. Nitrite Reductase, EC 1.7.2.2
   Nitrite [extracellular] + H+ [extracellular] + 3 methymenaquinol 7 [extracellular] ⇌ 2 H2O [cytosol] + NH3 [cytosol] + 3 methylmenaquinone 7 [cytosol]

11. Nadh Transport, Glyoxysome
   H+ [extracellular] ⇌ NADH [cytosol] + H+ [cytosol]

12. nitrite transport out via proton antiport
   H+ [extracellular] + Nitrite [extracellular] ⇌ H+ [cytosol] + Nitrite [cytosol]

13. Thiamine Diphosphate Transport (Plastidial Membrane)
   TPP [extracellular] ⇌ TPP [cytosol]

14. electrogenic potassium:proton antiport
   2 H+ [extracellular] + K+ [extracellular] ⇌ 2 H+ [cytosol] + K+ [cytosol]

15. calcium / sodium antiporter (1:1)
   Ca2+ [extracellular] + Na+ [extracellular] ⇌ Ca2+ [cytosol] + Na+ [cytosol]

16. Trans-Rxnbwi-115525.Ce.Maizeexp.Mg+2_Mg+2
   H+ [extracellular] + Mg [extracellular] ⇌ H+ [cytosol] + Mg [cytosol]

17. glucose transport via diffusion (extracellular to periplasm)
   D-Glucose [extracellular] ⇌ D-Glucose [cytosol]

18. L-threonine transport via diffusion (extracellular to periplasm)
   L-Threonine [extracellular] ⇌ L-Threonine [cytosol]

19. Trans-Rxnbwi-115362.Ce.Maizeexp.Val_Val
   L-Valine [extracellular] ⇌ L-Valine [cytosol]

20. Cotransport of L-glycine and H+
   2 Glycine [extracellular] + 2 H+ [extracellular] ⇌ 2 Glycine [cytosol] + 2 H+ [cytosol]

21. Cotransport of L-cysteine and H+
   2 H+ [extracellular] + 2 L-Cysteine [extracellular] ⇌ 2 H+ [cytosol] + 2 L-Cysteine [cytosol]

22. L-lysine transport via diffusion (extracellular to periplasm)
   L-Lysine [extracellular] ⇌ L-Lysine [cytosol]

23. Trans-Rxnbwi-115362.Ce.Maizeexp.Asn_Asn
   L-Asparagine [extracellular] ⇌ L-Asparagine [cytosol]

24. Cotransport of L-phenylalanine and H+
   2 L-Phenylalanine [extracellular] + 2 H+ [extracellular] ⇌ 2 L-Phenylalanine [cytosol] + 2 H+ [cytosol]

25. Cotransport of L-alanine and H+
   2 L-Alanine [extracellular] + 2 H+ [extracellular] ⇌ 2 L-Alanine [cytosol] + 2 H+ [cytosol]

26. sodium independent glutamine/arginine exchange
   L-Arginine [extracellular] + L-Glutamine [extracellular] ⇌ L-Arginine [cytosol] + L-Glutamine [cytosol]

27. L-isoleucine transport via diffusion (extracellular to periplasm)
   L-Isoleucine [extracellular] ⇌ L-Isoleucine [cytosol]

28. Cotransport of L-methionine and H+
   2 L-Methionine [extracellular] + 2 H+ [extracellular] ⇌ 2 L-Methionine [cytosol] + 2 H+ [cytosol]

29. EX_tyr_L_e
   L-Tyrosine [extracellular] ⇌ L-Tyrosine [cytosol]

30. Chloride/Proton Antiport
   2 Cl- [extracellular] + H+ [extracellular] ⇌ H+ [cytosol] + 2 Cl- [cytosol]

31. -
   L-Glutamate [extracellular] + L-Proline [extracellular] ⇌ L-Glutamate [cytosol] + L-Proline [cytosol]

32. Cotransport of L-leucine and H+
   2 H+ [extracellular] + 2 L-Leucine [extracellular] ⇌ 2 H+ [cytosol] + 2 L-Leucine [cytosol]

33. Cotransport of L-serine and H+
   2 L-Serine [extracellular] + 2 H+ [extracellular] ⇌ 2 L-Serine [cytosol] + 2 H+ [cytosol]

34. tryptophan uptake
   L-Tryptophan [extracellular] ⇌ L-Tryptophan [cytosol]